# Teichoic acid biosynthesis - Xanthomonas sp. GW
KEGG pathway xag00552
Organism: Xanthomonas sp. GW (Prokaryotes > Bacteria > other Gammaproteobacteria > Xanthomonas)
Derived from the reference map by orthology, which does not show that the pathway is active here.
Class: Metabolism > Glycan biosynthesis and metabolism

Reactions:
di-trans,poly-cis-Undecaprenyl diphosphate => di-trans,poly-cis-Undecaprenyl phosphate. di-trans,poly-cis-Undecaprenyl diphosphate + H2O <=> di-trans,poly-cis-Undecaprenyl phosphate + Orthophosphate (R05627, EC 3.6.1.27). Catalysed by undecaprenyl-diphosphatase: HEP73_00243; undecaprenyl-diphosphatase: HEP73_03309.
D-Alanine + (DAG)1 (Glc)2 (GlcNAc)1 (Gro)2 (*)1 (P)2 => (Ala)1 (DAG)1 (Glc)2 (GlcNAc)1 (Gro)2 (*)1 (P)2. ATP + D-Alanine + G13185 <=> AMP + Diphosphate + G13186 (R12812, EC 6.1.1.13). Catalysed by D-alanine--poly(phosphoribitol) ligase subunit 1: HEP73_03591; D-alanine--poly(phosphoribitol) ligase subunit 2: HEP73_03592.
D-Alanine + (DAG)1 (Gal)2 (Glc)1 (Gro)2 (*)1 (P)2 => (Ala)1 (DAG)1 (Gal)2 (Glc)1 (Gro)2 (*)1 (P)2. ATP + D-Alanine + G13192 <=> AMP + Diphosphate + G13193 (R12904, EC 6.1.1.13). Catalysed by D-alanine--poly(phosphoribitol) ligase subunit 1: HEP73_03591; D-alanine--poly(phosphoribitol) ligase subunit 2: HEP73_03592.
D-Alanine + alpha-Glycosylated WTA => (Ala)1 (Glc)1 (GlcNAc)1 (Gro)2 (ManNAc)1 (*)1 (P)2 (PP-Und)1. ATP + D-Alanine + alpha-Glycosylated WTA <=> AMP + Diphosphate + G13180 (R12863, EC 6.1.1.13). Catalysed by D-alanine--poly(phosphoribitol) ligase subunit 1: HEP73_03591; D-alanine--poly(phosphoribitol) ligase subunit 2: HEP73_03592.
D-Alanine + beta-Glycosylated WTA => (Ala)1 (Glc)1 (GlcNAc)1 (Gro)1 (ManNAc)1 (Rib-ol)2 (*)1 (P)3 (PP-Und)1. ATP + D-Alanine + beta-Glycosylated WTA <=> AMP + Diphosphate + G13171 (R12867, EC 6.1.1.13). Catalysed by D-alanine--poly(phosphoribitol) ligase subunit 1: HEP73_03591; D-alanine--poly(phosphoribitol) ligase subunit 2: HEP73_03592.
D-Alanine + alpha-O-GlcNAcylated WTA => (Ala)1 (GlcNAc)2 (Gro)2 (ManNAc)1 (Rib-ol)1 (*)1 (P)3 (PP-Und)1. ATP + D-Alanine + alpha-O-GlcNAcylated WTA <=> AMP + Diphosphate + G13175 (R12871, EC 6.1.1.13). Catalysed by D-alanine--poly(phosphoribitol) ligase subunit 1: HEP73_03591; D-alanine--poly(phosphoribitol) ligase subunit 2: HEP73_03592.
D-Alanine + beta-O-GlcNAcylated WTA => (Ala)1 (GlcNAc)2 (Gro)2 (ManNAc)1 (Rib-ol)1 (*)1 (P)3 (PP-Und)1. ATP + D-Alanine + beta-O-GlcNAcylated WTA <=> AMP + Diphosphate + G13177 (R12873, EC 6.1.1.13). Catalysed by D-alanine--poly(phosphoribitol) ligase subunit 1: HEP73_03591; D-alanine--poly(phosphoribitol) ligase subunit 2: HEP73_03592.
D-Alanine + (GlcNAc)2 (Gro)2 (ManNAc)1 (Rib-ol)1 (*)1 (P)3 (PP-Und)1 => (Ala)1 (GlcNAc)2 (Gro)2 (ManNAc)1 (Rib-ol)1 (*)1 (P)3 (PP-Und)1. ATP + D-Alanine + G13178 <=> AMP + Diphosphate + G13179 (R12875, EC 6.1.1.13). Catalysed by D-alanine--poly(phosphoribitol) ligase subunit 1: HEP73_03591; D-alanine--poly(phosphoribitol) ligase subunit 2: HEP73_03592.
UDP-D-glucose + 1,2-Diacyl-sn-glycerol => beta-Glc-DAG. UDP-D-glucose + 1,2-Diacyl-sn-glycerol <=> UDP + beta-Glc-DAG (R12898, EC 2.4.1.315). Catalysed by processive 1,2-diacylglycerol beta-glucosyltransferase: ugtP (HEP73_01246).
UDP-D-glucose + beta-Glc-DAG => Glc2-DAG. UDP-D-glucose + beta-Glc-DAG <=> UDP + Glc2-DAG (R12899, EC 2.4.1.315). Catalysed by processive 1,2-diacylglycerol beta-glucosyltransferase: ugtP.
